# Carbon metabolism - Cupriavidus necator N-1
KEGG pathway cnc01200
Organism: Cupriavidus necator N-1 (Prokaryotes > Bacteria > Betaproteobacteria > Cupriavidus)
Genes are placed on KEGG's reference pathway by orthology. The organism may not use every step.
Class: Pathway map

[Reductive pentose phosphate cycle (Calvin cycle) (module M00165, complete in this genome)]
1. CO2 + D-Ribulose 1,5-bisphosphate => 3-Phospho-D-glycerate. D-Ribulose 1,5-bisphosphate + CO2 + H2O <=> 2 3-Phospho-D-glycerate (R00024, EC 4.1.1.39). Catalysed by ribulose-bisphosphate carboxylase large chain: cbbL (CNE_2c13530); ribulose-bisphosphate carboxylase small chain: cbbS (CNE_2c13520).
2. 3-Phospho-D-glycerate <=> 3-Phospho-D-glyceroyl phosphate. ATP + 3-Phospho-D-glycerate <=> ADP + 3-Phospho-D-glyceroyl phosphate (R01512, EC 2.7.2.3). Catalysed by phosphoglycerate kinase: CNE_1c05930, cbbK (CNE_2c13430).
3. 3-Phospho-D-glyceroyl phosphate <=> D-Glyceraldehyde 3-phosphate. D-Glyceraldehyde 3-phosphate + Orthophosphate + NAD+ <=> 3-Phospho-D-glyceroyl phosphate + NADH + H+ (R01061, EC 1.2.1.12). Catalysed by glyceraldehyde 3-phosphate dehydrogenase (phosphorylating): gapA (CNE_1c31020), cbbG (CNE_2c13440).
4. D-Glyceraldehyde 3-phosphate <=> Glycerone phosphate (R01015, EC 5.3.1.1). Catalysed by triosephosphate isomerase (TIM): tpiA (CNE_1c09900).
5. D-Glyceraldehyde 3-phosphate + Glycerone phosphate <=> D-Fructose 1,6-bisphosphate. D-Fructose 1,6-bisphosphate <=> Glycerone phosphate + D-Glyceraldehyde 3-phosphate (R01068, EC 4.1.2.13). Catalysed by fructose-bisphosphate aldolase, class I: fbaB (CNE_2c03050); fructose-bisphosphate aldolase, class II: fbaB (CNE_1c05950), cbbA (CNE_2c13420).
6. D-Fructose 1,6-bisphosphate => D-Fructose 6-phosphate. D-Fructose 1,6-bisphosphate + H2O <=> D-Fructose 6-phosphate + Orthophosphate (R00762, EC 3.1.3.11). Catalysed by fructose-1,6-bisphosphatase I / sedoheptulose-1,7-bisphosphatase: cbbF (CNE_2c13480); fructose-1,6-bisphosphatase I: fbp (CNE_1c09420).
7. D-Fructose 6-phosphate + D-Glyceraldehyde 3-phosphate <=> D-Erythrose 4-phosphate + D-Xylulose 5-phosphate (R01067, EC 2.2.1.1). Catalysed by transketolase: tktA (CNE_1c31030), cbbT (CNE_2c13460), CNE_BB1p07970, CNE_BB1p07980.
8. D-Erythrose 4-phosphate + Glycerone phosphate => Sedoheptulose 1,7-bisphosphate. Sedoheptulose 1,7-bisphosphate <=> Glycerone phosphate + D-Erythrose 4-phosphate (R01829, EC 4.1.2.13). Catalysed by fructose-bisphosphate aldolase, class I: fbaB; fructose-bisphosphate aldolase, class II: fbaB, cbbA.
9. From the product of step 7: D-Erythrose 4-phosphate + D-Fructose 6-phosphate <=> Sedoheptulose 7-phosphate + D-Glyceraldehyde 3-phosphate. Sedoheptulose 7-phosphate + D-Glyceraldehyde 3-phosphate <=> D-Erythrose 4-phosphate + D-Fructose 6-phosphate (R08575, EC 2.2.1.2). Catalysed by transaldolase: rpiA (CNE_1c22560).
10. From the product of step 8: Sedoheptulose 1,7-bisphosphate => Sedoheptulose 7-phosphate. Sedoheptulose 1,7-bisphosphate + H2O <=> Sedoheptulose 7-phosphate + Orthophosphate (R01845, EC 3.1.3.11, 3.1.3.37). Catalysed by fructose-1,6-bisphosphatase I / sedoheptulose-1,7-bisphosphatase: cbbF.
11. Sedoheptulose 7-phosphate + D-Glyceraldehyde 3-phosphate <=> D-Ribose 5-phosphate + D-Xylulose 5-phosphate (R01641, EC 2.2.1.1). Catalysed by transketolase: tktA, cbbT, CNE_BB1p07970, CNE_BB1p07980.
12. D-Ribose 5-phosphate <=> D-Ribulose 5-phosphate (R01056, EC 5.3.1.6). Catalysed by ribose 5-phosphate isomerase A: tal (CNE_1c22550).
13. From the product of step 11: D-Xylulose 5-phosphate <=> D-Ribulose 5-phosphate. D-Ribulose 5-phosphate <=> D-Xylulose 5-phosphate (R01529, EC 5.1.3.1). Catalysed by ribulose-phosphate 3-epimerase: cbbE (CNE_1c32540), cbbE (CNE_2c13490).
14. D-Ribulose 5-phosphate => D-Ribulose 1,5-bisphosphate. ATP + D-Ribulose 5-phosphate <=> ADP + D-Ribulose 1,5-bisphosphate (R01523, EC 2.7.1.19). Catalysed by phosphoribulokinase: cbbP (CNE_2c13470).

[Citrate cycle (TCA cycle, Krebs cycle) (module M00009, complete in this genome)]
1. Acetyl-CoA + Oxaloacetate <=> Citrate. Citrate + CoA <=> Acetyl-CoA + H2O + Oxaloacetate (R00351, EC 2.3.3.1, 2.3.3.5). Catalysed by citrate synthase: CNE_1c16890, gltA (CNE_1c25100), CNE_2c21900, CNE_BB1p00230, CNE_BB1p05490, CNE_BB2p00170, citA (CNE_BB2p00460), CNE_BB2p02420; 2-methylcitrate synthase: prpC1 (CNE_1c18850), prpC2 (CNE_1c25190).
2. Citrate => Isocitrate. Citrate <=> cis-Aconitate + H2O (R01325, EC 4.2.1.3). Catalysed by aconitate hydratase: acn (CNE_1c25210), acnA (CNE_BB1p05470), acnA (CNE_BB2p01580); aconitate hydratase 2 / 2-methylisocitrate dehydratase: acnB (CNE_2c05150). Then: Isocitrate <=> cis-Aconitate + H2O (R01900, EC 4.2.1.3). Catalysed by aconitate hydratase: acn, acnA; aconitate hydratase 2 / 2-methylisocitrate dehydratase: acnB. Alternatively: Citrate <=> Isocitrate (R01324, EC 4.2.1.3). Catalysed by aconitate hydratase: acn, acnA; aconitate hydratase 2 / 2-methylisocitrate dehydratase: acnB.
3. Isocitrate => 2-Oxoglutarate. Isocitrate + NADP+ <=> Oxalosuccinate + NADPH + H+ (R01899, EC 1.1.1.42). Catalysed by isocitrate dehydrogenase: icd (CNE_1c30120), icd (CNE_2c18920). Then: Oxalosuccinate <=> 2-Oxoglutarate + CO2 (R00268, EC 1.1.1.42). Catalysed by isocitrate dehydrogenase: icd. Alternatively: Isocitrate + NADP+ <=> 2-Oxoglutarate + CO2 + NADPH + H+ (R00267, EC 1.1.1.42). Catalysed by isocitrate dehydrogenase: icd. Alternatively: Isocitrate + NAD+ <=> 2-Oxoglutarate + CO2 + NADH + H+ (R00709, EC 1.1.1.41). Catalysed by isocitrate dehydrogenase (NAD+): leuB (CNE_2c09750).
4. 2-Oxoglutarate + Enzyme N6-(lipoyl)lysine => [Dihydrolipoyllysine-residue succinyltransferase] S-succinyldihydrolipoyllysine. 2-Oxoglutarate + Thiamin diphosphate <=> 3-Carboxy-1-hydroxypropyl-ThPP + CO2 (R00621, EC 1.2.4.2). Catalysed by 2-oxoglutarate dehydrogenase E1 component: odhA (CNE_1c22350). Then: 3-Carboxy-1-hydroxypropyl-ThPP + Enzyme N6-(lipoyl)lysine <=> [Dihydrolipoyllysine-residue succinyltransferase] S-succinyldihydrolipoyllysine + Thiamin diphosphate (R03316, EC 1.2.4.2). Catalysed by 2-oxoglutarate dehydrogenase E1 component: odhA. Alternatively: 2-Oxoglutarate + Enzyme N6-(lipoyl)lysine <=> [Dihydrolipoyllysine-residue succinyltransferase] S-succinyldihydrolipoyllysine + CO2 (R01700, EC 1.2.4.2). Catalysed by 2-oxoglutarate dehydrogenase E1 component: odhA.
5. [Dihydrolipoyllysine-residue succinyltransferase] S-succinyldihydrolipoyllysine => Succinyl-CoA + Enzyme N6-(dihydrolipoyl)lysine. Succinyl-CoA + Enzyme N6-(dihydrolipoyl)lysine <=> CoA + [Dihydrolipoyllysine-residue succinyltransferase] S-succinyldihydrolipoyllysine (R02570, EC 2.3.1.61). Catalysed by 2-oxoglutarate dehydrogenase E2 component (dihydrolipoamide succinyltransferase): sucB (CNE_1c22340).
6. Enzyme N6-(dihydrolipoyl)lysine => Enzyme N6-(lipoyl)lysine. Enzyme N6-(dihydrolipoyl)lysine + NAD+ <=> Enzyme N6-(lipoyl)lysine + NADH + H+ (R07618, EC 1.8.1.4). Catalysed by dihydrolipoyl dehydrogenase: pdhL (CNE_1c14040), odhL (CNE_1c22330), pdhD (CNE_2c10580).
7. Succinyl-CoA <=> Succinate. ATP + Succinate + CoA <=> ADP + Orthophosphate + Succinyl-CoA (R00405, EC 6.2.1.5). Catalysed by succinyl-CoA synthetase alpha subunit: sucD1 (CNE_1c05700); succinyl-CoA synthetase beta subunit: sucC (CNE_1c05690). Alternatively: Succinyl-CoA + Acetate <=> Acetyl-CoA + Succinate (R10343, EC 2.8.3.18). Catalysed by succinyl-CoA:acetate CoA-transferase: cat (CNE_1c13820).
8. Succinate <=> Fumarate. Quinone + Succinate <=> Hydroquinone + Fumarate (R02164, EC 1.3.5.1). Catalysed by succinate dehydrogenase flavoprotein subunit: sdhA (CNE_1c25130); succinate dehydrogenase iron-sulfur subunit: sdhB (CNE_1c25120); succinate dehydrogenase cytochrome b subunit: sdhC (CNE_1c25150); succinate dehydrogenase membrane anchor subunit: sdhD (CNE_1c25140); succinate dehydrogenase flavoprotein subunit: CNE_BB1p00480; succinate dehydrogenase iron-sulfur subunit: frdB (CNE_BB1p00450); succinate dehydrogenase subunit C: CNE_BB1p00460; succinate dehydrogenase subunit D: CNE_BB1p00470.
9. Fumarate <=> (S)-Malate. (S)-Malate <=> Fumarate + H2O (R01082, EC 4.2.1.2). Catalysed by fumarate hydratase, class I: fumA (CNE_1c24130); fumarate hydratase, class II: fumC1 (CNE_2c00900), fumC2 (CNE_2c16030).
10. (S)-Malate <=> Oxaloacetate. (S)-Malate + NAD+ <=> Oxaloacetate + NADH + H+ (R00342, EC 1.1.1.37). Catalysed by malate dehydrogenase: mdh (CNE_1c25170).

[Methylcitrate cycle (module M00982, complete in this genome)]
1. Oxaloacetate + Propanoyl-CoA <=> 2-Methylcitrate. 2-Methylcitrate + CoA <=> Propanoyl-CoA + Oxaloacetate + H2O (R00931, EC 2.3.3.5). Catalysed by 2-methylcitrate synthase: prpC1, prpC2.
2. 2-Methylcitrate => 2-Methyl-trans-aconitate. 2-Methylcitrate <=> 2-Methyl-trans-aconitate + H2O (R11263, EC 4.2.1.117). Catalysed by 2-methylcitrate dehydratase (2-methyl-trans-aconitate forming): acnA (CNE_1c18860).
3. 2-Methyl-trans-aconitate <=> (Z)-But-2-ene-1,2,3-tricarboxylate (R11264, EC 5.3.3.-). Catalysed by 2-methylaconitate isomerase: mii (CNE_1c18870).
  Alternative to steps 2-3: 2-Methylcitrate => (Z)-But-2-ene-1,2,3-tricarboxylate. 2-Methylcitrate <=> (Z)-But-2-ene-1,2,3-tricarboxylate + H2O (R04424, EC 4.2.1.79). Catalysed by 2-methylcitrate dehydratase: prpD (CNE_1c18880).
4. (Z)-But-2-ene-1,2,3-tricarboxylate <=> (2S,3R)-3-Hydroxybutane-1,2,3-tricarboxylate. (2S,3R)-3-Hydroxybutane-1,2,3-tricarboxylate <=> (Z)-But-2-ene-1,2,3-tricarboxylate + H2O (R04425, EC 4.2.1.99). Catalysed by aconitate hydratase 2 / 2-methylisocitrate dehydratase: acnB; aconitate hydratase A / 2-methylisocitrate dehydratase: acn, acnA.
5. (2S,3R)-3-Hydroxybutane-1,2,3-tricarboxylate <=> Succinate. (2S,3R)-3-Hydroxybutane-1,2,3-tricarboxylate <=> Pyruvate + Succinate (R00409, EC 4.1.3.30). Catalysed by isocitrate/methylisocitrate lyase: iclA (CNE_1c21150), aceA (CNE_1c21320); methylisocitrate lyase: prpB (CNE_1c18840).
6. Succinate <=> Fumarate. Reaction R02164 (sdhA, sdhB, sdhC, sdhD, CNE_BB1p00480, frdB, CNE_BB1p00460, CNE_BB1p00470), as in step 8 of module M00009.
7. Fumarate <=> (S)-Malate. Reaction R01082 (fumA, fumC1, fumC2), as in step 9 of module M00009.
8. (S)-Malate <=> Oxaloacetate. Reaction R00342 (mdh), as in step 10 of module M00009.

[Glycolysis, core module involving three-carbon compounds (module M00002, complete in this genome)]
1. Glycerone phosphate <=> D-Glyceraldehyde 3-phosphate. Reaction R01015 (tpiA), as in step 4 of module M00165.
2. D-Glyceraldehyde 3-phosphate <=> 3-Phospho-D-glyceroyl phosphate. Reaction R01061 (gapA, cbbG), as in step 3 of module M00165.
3. 3-Phospho-D-glyceroyl phosphate <=> 3-Phospho-D-glycerate. Reaction R01512 (CNE_1c05930, cbbK), as in step 2 of module M00165.
4. 3-Phospho-D-glycerate <=> 2-Phospho-D-glycerate. 2-Phospho-D-glycerate <=> 3-Phospho-D-glycerate (R01518, EC 5.4.2.11). Catalysed by 2,3-bisphosphoglycerate-dependent phosphoglycerate mutase: gpmA (CNE_1c03480); 2,3-bisphosphoglycerate-dependent phosphoglycerate mutase: pgaM (CNE_1c05150).
5. 2-Phospho-D-glycerate <=> Phosphoenolpyruvate. 2-Phospho-D-glycerate <=> Phosphoenolpyruvate + H2O (R00658, EC 4.2.1.11). Catalysed by enolase 1/2/3: eno1 (CNE_1c11340), eno2 (CNE_1c20630).
6. Phosphoenolpyruvate => Pyruvate. ATP + Pyruvate <=> ADP + Phosphoenolpyruvate (R00200, EC 2.7.1.40). Catalysed by pyruvate kinase: pyk1 (CNE_1c05940), pyk2 (CNE_1c20640), pyk3 (CNE_1c35510), pyk (CNE_2c09220), pyk2 (CNE_BB1p10180).

[Glyoxylate cycle (module M00012, complete in this genome)]
1. Acetyl-CoA + Oxaloacetate <=> Citrate. Reaction R00351 (CNE_1c16890, gltA, CNE_2c21900, CNE_BB1p00230, CNE_BB1p05490, CNE_BB2p00170, citA, CNE_BB2p02420, prpC1, prpC2), as in step 1 of module M00009.
2. Citrate => cis-Aconitate. Reaction R01325 (acn, acnA, acnB), as in step 2 of module M00009.
3. cis-Aconitate => Isocitrate. Reaction R01900 (acn, acnA, acnB), as in step 2 of module M00009.
4. Isocitrate => Glyoxylate. Isocitrate <=> Succinate + Glyoxylate (R00479, EC 4.1.3.1). Catalysed by isocitrate/methylisocitrate lyase: iclA, aceA.
5. Acetyl-CoA + Glyoxylate => (S)-Malate. (S)-Malate + CoA <=> Acetyl-CoA + H2O + Glyoxylate (R00472, EC 2.3.3.9). Catalysed by malate synthase: aceB (CNE_1c21260). Alternatively: L-Malyl-CoA <=> Acetyl-CoA + Glyoxylate (R00473, EC 4.1.3.24). Catalysed by malyl-CoA/(S)-citramalyl-CoA lyase: mcl (CNE_BB1p10140). Then: L-Malyl-CoA + H2O <=> (S)-Malate + CoA (R10612). No gene is listed for this reaction.
6. (S)-Malate <=> Oxaloacetate. Reaction R00342 (mdh), as in step 10 of module M00009.

[Entner-Doudoroff pathway, glucose-6P => glyceraldehyde-3P + pyruvate (module M00008, complete in this genome)]
1. beta-D-Glucose 6-phosphate => D-Glucono-1,5-lactone 6-phosphate. beta-D-Glucose 6-phosphate + NADP+ <=> D-Glucono-1,5-lactone 6-phosphate + NADPH + H+ (R02736, EC 1.1.1.363, 1.1.1.49). Catalysed by glucose-6-phosphate 1-dehydrogenase: zwf (CNE_1c03290), zwf1 (CNE_2c15000), zwf2 (CNE_2c24760).
2. D-Glucono-1,5-lactone 6-phosphate => 6-Phospho-D-gluconate. D-Glucono-1,5-lactone 6-phosphate + H2O <=> 6-Phospho-D-gluconate (R02035, EC 3.1.1.31). Catalysed by 6-phosphogluconolactonase: pgl (CNE_2c24750); 6-phosphogluconolactonase: CNE_BB1p05850.
3. 6-Phospho-D-gluconate => 2-Dehydro-3-deoxy-6-phospho-D-gluconate. 6-Phospho-D-gluconate <=> 2-Dehydro-3-deoxy-6-phospho-D-gluconate + H2O (R02036, EC 4.2.1.12). Catalysed by phosphogluconate dehydratase: edd (CNE_1c11240), edd (CNE_2c24770).
4. 2-Dehydro-3-deoxy-6-phospho-D-gluconate <=> D-Glyceraldehyde 3-phosphate + Pyruvate (R05605, EC 4.1.2.14). Catalysed by 2-dehydro-3-deoxyphosphogluconate aldolase / (4S)-4-hydroxy-2-oxoglutarate aldolase: eda (CNE_2c11840).

[Glycine cleavage system (module M00621, complete in this genome)]
1. Glycine + Lipoylprotein <=> [Protein]-S8-aminomethyldihydrolipoyllysine + CO2 (R03425, EC 1.4.4.2). Catalysed by glycine cleavage system P protein (glycine dehydrogenase): gcvP (CNE_1c35720).
2. [Protein]-S8-aminomethyldihydrolipoyllysine + Tetrahydrofolate <=> Dihydrolipoylprotein + 5,10-Methylenetetrahydrofolate + Ammonia (R04125, EC 2.1.2.10). Catalysed by glycine cleavage system T protein (aminomethyltransferase): gcvT2 (CNE_1c35700).
3. Dihydrolipoylprotein => Lipoylprotein. Dihydrolipoylprotein + NAD+ <=> Lipoylprotein + NADH + H+ (R03815, EC 1.8.1.4). Catalysed by dihydrolipoyl dehydrogenase: pdhL, odhL, pdhD.
4. From the substrate of step 2: Glycine + Tetrahydrofolate => Ammonia + 5,10-Methylenetetrahydrofolate. Glycine + Tetrahydrofolate + NAD+ <=> 5,10-Methylenetetrahydrofolate + Ammonia + CO2 + NADH + H+ (R01221, EC 1.4.1.27). Catalysed by glycine cleavage system P protein (glycine dehydrogenase): gcvP; dihydrolipoyl dehydrogenase: pdhL, odhL, pdhD; glycine cleavage system T protein (aminomethyltransferase): gcvT2; glycine cleavage system H protein: gcvH (CNE_1c35710).

[Serine biosynthesis, glycerate-3P => serine (module M00020, complete in this genome)]
1. 3-Phospho-D-glycerate => 3-Phosphonooxypyruvate. 3-Phospho-D-glycerate + NAD+ <=> 3-Phosphonooxypyruvate + NADH + H+ (R01513, EC 1.1.1.95). Catalysed by D-3-phosphoglycerate dehydrogenase / 2-oxoglutarate reductase: serA2 (CNE_1c36650), serA1 (CNE_2c03910), serA2 (CNE_2c07860), serA4 (CNE_2c17620), serA (CNE_BB2p03360).
2. 3-Phosphonooxypyruvate => O-Phospho-L-serine. O-Phospho-L-serine + 2-Oxoglutarate <=> 3-Phosphonooxypyruvate + L-Glutamate (R04173, EC 2.6.1.52). Catalysed by phosphoserine aminotransferase: serC (CNE_1c08030).
3. O-Phospho-L-serine => L-Serine. O-Phospho-L-serine + H2O <=> L-Serine + Orthophosphate (R00582, EC 3.1.3.3). Catalysed by phosphoserine phosphatase: serB1 (CNE_1c14780).

[Cysteine biosynthesis, serine => cysteine (module M00021, complete in this genome)]
1. L-Serine => O-Acetyl-L-serine. L-Serine + Acetyl-CoA <=> O-Acetyl-L-serine + CoA (R00586, EC 2.3.1.30). Catalysed by serine O-acetyltransferase: cysE (CNE_1c12210).
2. O-Acetyl-L-serine + Hydrogen sulfide => L-Cysteine. O-Acetyl-L-serine + Hydrogen sulfide <=> L-Cysteine + Acetate (R00897, EC 2.5.1.47). Catalysed by cysteine synthase: cysK (CNE_1c18810), CNE_1c25280, cysK (CNE_2c23430).

[Phosphate acetyltransferase-acetate kinase pathway, acetyl-CoA => acetate (module M00579, complete in this genome)]
1. Acetyl-CoA <=> Acetyl phosphate. Acetyl-CoA + Orthophosphate <=> CoA + Acetyl phosphate (R00230, EC 2.3.1.8). Catalysed by phosphate acetyltransferase: pta (CNE_1c06580), pta (CNE_2c18270), pta (CNE_BB1p10910).
2. Acetyl phosphate <=> Acetate. ATP + Acetate <=> ADP + Acetyl phosphate (R00315, EC 2.7.2.1). Catalysed by acetate kinase: ackA (CNE_1c06570), ackA (CNE_BB1p10900).

[Pentose phosphate pathway (Pentose phosphate cycle) (module M00004, partly present)]
1. beta-D-Glucose 6-phosphate => D-Glucono-1,5-lactone 6-phosphate. Reaction R02736 (zwf, zwf1, zwf2), as in step 1 of module M00008. Alternatively: beta-D-Glucose 6-phosphate + NAD+ <=> D-Glucono-1,5-lactone 6-phosphate + NADH + H+ (R10907, EC 1.1.1.363). Catalysed by glucose-6-phosphate 1-dehydrogenase: zwf, zwf1, zwf2.
2. D-Glucono-1,5-lactone 6-phosphate => 6-Phospho-D-gluconate. Reaction R02035 (pgl, CNE_BB1p05850), as in step 2 of module M00008.
3. 6-Phospho-D-gluconate => D-Ribulose 5-phosphate. Reaction R01528 or R10221. No gene is listed for this step.
4. D-Ribulose 5-phosphate <=> D-Xylulose 5-phosphate. Reaction R01529 (cbbE), as in step 13 of module M00165.
5. From the product of step 3: D-Ribulose 5-phosphate <=> D-Ribose 5-phosphate. Reaction R01056 (tal), as in step 12 of module M00165.
6. D-Ribose 5-phosphate + D-Xylulose 5-phosphate <=> Sedoheptulose 7-phosphate + D-Glyceraldehyde 3-phosphate. Reaction R01641 (tktA, cbbT, CNE_BB1p07970, CNE_BB1p07980), as in step 11 of module M00165.
7. Sedoheptulose 7-phosphate + D-Glyceraldehyde 3-phosphate <=> D-Erythrose 4-phosphate + D-Fructose 6-phosphate. Reaction R08575 (rpiA), as in step 9 of module M00165.
8. D-Erythrose 4-phosphate + D-Xylulose 5-phosphate <=> D-Fructose 6-phosphate + D-Glyceraldehyde 3-phosphate. Reaction R01067 (tktA, cbbT, CNE_BB1p07970, CNE_BB1p07980), as in step 7 of module M00165.
9. D-Fructose 6-phosphate <=> alpha-D-Glucose 6-phosphate. alpha-D-Glucose 6-phosphate <=> D-Fructose 6-phosphate (R13199, EC 5.3.1.9). Catalysed by glucose-6-phosphate isomerase: pgi1 (CNE_1c03310), pgi3 (CNE_1c15270), pgi (CNE_2c15010).
10. alpha-D-Glucose 6-phosphate <=> beta-D-Glucose 6-phosphate (R02739, EC 5.3.1.9). Catalysed by glucose-6-phosphate isomerase: pgi1, pgi3, pgi.

[Formaldehyde assimilation, serine pathway (module M00346, partly present)]
1. Glycine => L-Serine. 5,10-Methylenetetrahydrofolate + Glycine + H2O <=> Tetrahydrofolate + L-Serine (R00945, EC 2.1.2.1). Catalysed by glycine hydroxymethyltransferase: glyA (CNE_1c27380).
2. L-Serine => Hydroxypyruvate. L-Serine + Glyoxylate <=> Hydroxypyruvate + Glycine (R00588, EC 2.6.1.45). Catalysed by alanine-glyoxylate transaminase / serine-glyoxylate transaminase / serine-pyruvate transaminase: sgaA (CNE_2c11310).
3. Hydroxypyruvate => D-Glycerate. D-Glycerate + NAD+ <=> Hydroxypyruvate + NADH + H+ (R01388, EC 1.1.1.29). Catalysed by glycerate dehydrogenase: hprA (CNE_2c05540), hprA (CNE_BB1p10160).
4. D-Glycerate => 2-Phospho-D-glycerate. D-Glycerate + ATP <=> 2-Phospho-D-glycerate + ADP (R08572, EC 2.7.1.165). Catalysed by glycerate 2-kinase: ttuD1 (CNE_1c05000), ttuD2 (CNE_1c20650), ttuD3 (CNE_1c35500).
5. 2-Phospho-D-glycerate <=> Phosphoenolpyruvate. Reaction R00658 (eno1, eno2), as in step 5 of module M00002.
6. Phosphoenolpyruvate => Oxaloacetate. Orthophosphate + Oxaloacetate <=> H2O + Phosphoenolpyruvate + CO2 (R00345, EC 4.1.1.31). Catalysed by phosphoenolpyruvate carboxylase: ppc (CNE_1c28710).
7. Oxaloacetate <=> (S)-Malate. Reaction R00342 (mdh), as in step 10 of module M00009.
8. (S)-Malate => L-Malyl-CoA. Reaction R01256. No gene is listed for this step.
9. L-Malyl-CoA <=> Glyoxylate. Reaction R00473 (mcl), as in step 5 of module M00012.
10. Glyoxylate => Glycine. Reaction R00588 (sgaA), as in step 2 of module M00346.

[Reductive citrate cycle (Arnon-Buchanan cycle) (module M00173, partly present)]
1. Acetyl-CoA <=> Pyruvate. Reaction R01196 or R10866. No gene is listed for this step.
2. Pyruvate => Phosphoenolpyruvate. ATP + Pyruvate + H2O <=> AMP + Phosphoenolpyruvate + Orthophosphate (R00199, EC 2.7.9.2). Catalysed by pyruvate, water dikinase: ppsA (CNE_1c19760).
3. Phosphoenolpyruvate => Oxaloacetate. Reaction R00345 (ppc), as in step 6 of module M00346.
  Alternative to steps 2-3: Pyruvate => Oxaloacetate. ATP + Pyruvate + HCO3- <=> ADP + Orthophosphate + Oxaloacetate (R00344, EC 6.4.1.1). Catalysed by pyruvate carboxylase: pyc1 (CNE_1c12350), pyc1 (CNE_BB1p09460), pyc2 (CNE_BB1p09790).
4. Oxaloacetate <=> (S)-Malate. Reaction R00342 (mdh), as in step 10 of module M00009.
5. (S)-Malate <=> Fumarate. Reaction R01082 (fumA, fumC1, fumC2), as in step 9 of module M00009.
6. Fumarate <=> Succinate. Reaction R02164 (sdhA, sdhB, sdhC, sdhD, CNE_BB1p00480, frdB, CNE_BB1p00460, CNE_BB1p00470), as in step 8 of module M00009.
7. Succinate <=> Succinyl-CoA. Reaction R00405 (sucD1, sucC), as in step 7 of module M00009.
8. Succinyl-CoA <=> 2-Oxoglutarate. Reaction R01197. No gene is listed for this step.
9. 2-Oxoglutarate <=> Isocitrate. Reaction R00267 (icd), as in step 3 of module M00009.
10. Isocitrate => cis-Aconitate. Reaction R01900 (acn, acnA, acnB), as in step 2 of module M00009.
11. cis-Aconitate => Citrate. Reaction R01325 (acn, acnA, acnB), as in step 2 of module M00009.
12. Citrate => (3S)-Citryl-CoA. Reaction R01322. No gene is listed for this step.
13. (3S)-Citryl-CoA => Oxaloacetate + Acetyl-CoA. Reaction R00354. No gene is listed for this step.

[Photorespiration (module M00532, partly present)]
1. D-Ribulose 1,5-bisphosphate => 2-Phosphoglycolate + 3-Phospho-D-glycerate. D-Ribulose 1,5-bisphosphate + Oxygen <=> 3-Phospho-D-glycerate + 2-Phosphoglycolate (R03140, EC 4.1.1.39). Catalysed by ribulose-bisphosphate carboxylase large chain: cbbL; ribulose-bisphosphate carboxylase small chain: cbbS.
2. 2-Phosphoglycolate => Glycolate. Reaction R01334. No gene is listed for this step.
3. Glycolate + Oxygen => Glyoxylate + Hydrogen peroxide. Reaction R00475. No gene is listed for this step.
4. Hydrogen peroxide => Oxygen. 2 Hydrogen peroxide <=> Oxygen + 2 H2O (R00009, EC 1.11.1.6). Catalysed by catalase: katA (CNE_1c30660).
5. From the product of step 3: Glyoxylate + L-Glutamate => 2-Oxoglutarate + Glycine. Glycine + 2-Oxoglutarate <=> Glyoxylate + L-Glutamate (R00372, EC 2.6.1.44). Catalysed by alanine-glyoxylate transaminase / serine-glyoxylate transaminase / serine-pyruvate transaminase: sgaA.
  Alternative to step 5: Glyoxylate => Glycine. L-Alanine + Glyoxylate <=> Pyruvate + Glycine (R00369, EC 2.6.1.44). Catalysed by alanine-glyoxylate transaminase / serine-glyoxylate transaminase / serine-pyruvate transaminase: sgaA.
6. Glycine => L-Serine. Reaction R00945 (glyA), as in step 1 of module M00346.
7. L-Serine + Glyoxylate => Hydroxypyruvate + Glycine. Reaction R00588 (sgaA), as in step 2 of module M00346.
8. Hydroxypyruvate => D-Glycerate. Reaction R01388 (hprA), as in step 3 of module M00346.
9. D-Glycerate => 3-Phospho-D-glycerate. Reaction R01514. No gene is listed for this step.
10. From the product of step 7: Glycine => Ammonia. Reaction R01221 (gcvP, pdhL, odhL, pdhD, gcvT2, gcvH), as in step 4 of module M00621.

[Further reactions]
  Acetyl-CoA => Malonyl-CoA. ATP + Acetyl-CoA + HCO3- <=> ADP + Orthophosphate + Malonyl-CoA (R00742, EC 6.4.1.2). Catalysed by acetyl-CoA carboxylase, biotin carboxylase subunit: accC (CNE_1c31280), accC (CNE_BB2p01100); acetyl-CoA carboxylase carboxyl transferase subunit alpha: accA2 (CNE_1c12280); acetyl-CoA carboxylase carboxyl transferase subunit beta: accD (CNE_1c24930); acetyl-CoA carboxylase biotin carboxyl carrier protein: accB (CNE_1c31270), CNE_BB2p01150; acetyl-CoA/propionyl-CoA/long-chain acyl-CoA carboxylase, biotin carboxylase, biotin carboxyl carrier protein: bccA (CNE_2c17010).
  3-Hydroxypropionyl-CoA => Propenoyl-CoA. 3-Hydroxypropionyl-CoA <=> Propenoyl-CoA + H2O (R03045, EC 4.2.1.17). Catalysed by 3-hydroxyacyl-CoA dehydrogenase / enoyl-CoA hydratase / 3-hydroxybutyryl-CoA epimerase: fadJ2 (CNE_BB1p08610), fadJ3 (CNE_BB1p09250).
  Propanoyl-CoA => (S)-Methylmalonyl-CoA. ATP + Propanoyl-CoA + HCO3- <=> ADP + Orthophosphate + (S)-Methylmalonyl-CoA (R01859, EC 6.4.1.3). Catalysed by propionyl-CoA carboxylase alpha subunit: pycA (CNE_BB1p08970); acetyl-CoA/propionyl-CoA/long-chain acyl-CoA carboxylase, biotin carboxylase, biotin carboxyl carrier protein: bccA.
  (R)-Methylmalonyl-CoA <=> Succinyl-CoA (R00833, EC 5.4.99.2). Catalysed by methylmalonyl-CoA mutase: bhbA (CNE_1c19190).
  Propanoyl-CoA <=> L-erythro-3-Methylmalyl-CoA. Propanoyl-CoA + Glyoxylate <=> L-erythro-3-Methylmalyl-CoA (R00934, EC 4.1.3.24). Catalysed by malyl-CoA/(S)-citramalyl-CoA lyase: mcl.
  (3S)-Citramalyl-CoA <=> Acetyl-CoA + Pyruvate (R00237, EC 4.1.3.25). Catalysed by malyl-CoA/(S)-citramalyl-CoA lyase: mcl.
  Crotonoyl-CoA <=> (S)-3-Hydroxybutanoyl-CoA. (S)-3-Hydroxybutanoyl-CoA <=> Crotonoyl-CoA + H2O (R03026, EC 4.2.1.150, 4.2.1.17). Catalysed by short-chain-enoyl-CoA hydratase: CNE_1c17940, echA2 (CNE_2c21410), CNE_2c24410, CNE_BB1p09700; 3-hydroxyacyl-CoA dehydrogenase / enoyl-CoA hydratase / 3-hydroxybutyryl-CoA epimerase: fadJ2, fadJ3.
  (S)-3-Hydroxybutanoyl-CoA <=> Acetoacetyl-CoA. (S)-3-Hydroxybutanoyl-CoA + NAD+ <=> Acetoacetyl-CoA + NADH + H+ (R01975, EC 1.1.1.35). Catalysed by 3-hydroxyacyl-CoA dehydrogenase / enoyl-CoA hydratase / 3-hydroxybutyryl-CoA epimerase: fadJ2, fadJ3; 3-hydroxyacyl-CoA dehydrogenase: fadN (CNE_1c04830), fadB1 (CNE_1c15580), fadJ1 (CNE_BB1p05940).
  Acetoacetyl-CoA <=> Acetyl-CoA. 2 Acetyl-CoA <=> CoA + Acetoacetyl-CoA (R00238, EC 2.3.1.9). Catalysed by acetyl-CoA C-acetyltransferase: thlA (CNE_1c01610), CNE_1c12900, phaA1 (CNE_1c14660), bktB (CNE_1c14710), fadA2 (CNE_1c15600), pcaF2 (CNE_2c06090), fadA1 (CNE_2c06150), fadA2 (CNE_2c07060), phaA (CNE_2c13280), thlA (CNE_BB1p02570), CNE_BB1p03780, CNE_BB1p04700, CNE_BB1p05180, CNE_BB1p05190, CNE_BB1p05870, fadA2 (CNE_BB1p08600), fadA4 (CNE_BB1p09260), phaA (CNE_BB1p11060), CNE_BB1p11190, thlA (CNE_BB2p01320), fadA (CNE_BB2p01480).
  Acetoacetyl-CoA <=> (R)-3-Hydroxybutanoyl-CoA. (R)-3-Hydroxybutanoyl-CoA + NADP+ <=> Acetoacetyl-CoA + NADPH + H+ (R01977, EC 1.1.1.36). Catalysed by acetoacetyl-CoA reductase: phaB1 (CNE_1c14670), fabG6 (CNE_1c20870), phbB (CNE_BB1p07810).
  alpha-D-Glucose => alpha-D-Glucose 6-phosphate. ATP + alpha-D-Glucose <=> ADP + alpha-D-Glucose 6-phosphate (R01786, EC 2.7.1.2). Catalysed by glucokinase: glk (CNE_2c24740).
  Acetate => Acetyl-CoA. ATP + Acetate + CoA <=> AMP + Diphosphate + Acetyl-CoA (R00235, EC 6.2.1.1). Catalysed by acetyl-CoA synthetase: CNE_1c11450, acsA1 (CNE_1c16240), acsA2 (CNE_1c17260), acsA3 (CNE_1c24100), acsA (CNE_2c10630), acsA1 (CNE_BB1p02590), acsA2 (CNE_BB1p04480).
  10-Formyltetrahydrofolate => 5,10-Methenyltetrahydrofolate. 5,10-Methenyltetrahydrofolate + H2O <=> 10-Formyltetrahydrofolate + H+ (R01655, EC 3.5.4.9). Catalysed by methylenetetrahydrofolate dehydrogenase (NADP+) / methenyltetrahydrofolate cyclohydrolase: folD (CNE_1c13960).
  5,10-Methenyltetrahydrofolate => 5,10-Methylenetetrahydrofolate. 5,10-Methylenetetrahydrofolate + NADP+ <=> 5,10-Methenyltetrahydrofolate + NADPH (R01220, EC 1.5.1.5). Catalysed by methylenetetrahydrofolate dehydrogenase (NADP+) / methenyltetrahydrofolate cyclohydrolase: folD.
  5,10-Methylenetetrahydrofolate => 5-Methyltetrahydrofolate. 5-Methyltetrahydrofolate + NAD+ <=> 5,10-Methylenetetrahydrofolate + NADH + H+ (R07168, EC 1.5.1.54). Catalysed by methylenetetrahydrofolate reductase (NADH): metF (CNE_1c02350).
  Propanoyl-CoA => Propenoyl-CoA. Electron-transferring flavoprotein + Propanoyl-CoA <=> Reduced electron-transferring flavoprotein + Propenoyl-CoA (R04432, EC 1.3.8.1). Catalysed by butyryl-CoA dehydrogenase: bcd1 (CNE_1c01630).
  3-Oxopropanoate => Acetyl-CoA. 3-Oxopropanoate + CoA + NAD+ <=> Acetyl-CoA + CO2 + NADH + H+ (R00705, EC 1.2.1.18, 1.2.1.27). Catalysed by malonate-semialdehyde dehydrogenase (acetylating) / methylmalonate-semialdehyde dehydrogenase: mmsA1 (CNE_1c02790), mmsA2 (CNE_1c36150), mmsA (CNE_2c11570), iolA (CNE_BB1p00420).
  3-Oxopropanoate => Acetyl-CoA. 3-Oxopropanoate + CoA + NADP+ <=> Acetyl-CoA + CO2 + NADPH + H+ (R00706, EC 1.2.1.18). Catalysed by malonate-semialdehyde dehydrogenase (acetylating) / methylmalonate-semialdehyde dehydrogenase: mmsA1, mmsA2, mmsA, iolA.
  2-Dehydro-3-deoxy-D-gluconate => 2-Dehydro-3-deoxy-6-phospho-D-gluconate. ATP + 2-Dehydro-3-deoxy-D-gluconate <=> ADP + 2-Dehydro-3-deoxy-6-phospho-D-gluconate (R01541, EC 2.7.1.45). Catalysed by 2-dehydro-3-deoxygluconokinase: kdgK (CNE_2c11830), kguK (CNE_2c17530).
  (S)-Malate <=> Pyruvate + CO2. (S)-Malate + NADP+ <=> Pyruvate + CO2 + NADPH + H+ (R00216, EC 1.1.1.40). Catalysed by malate dehydrogenase (oxaloacetate-decarboxylating)(NADP+): maeB1 (CNE_1c09450), maeB2 (CNE_1c31090).
  D-Ribose 5-phosphate <=> 5-Phospho-alpha-D-ribose 1-diphosphate. ATP + D-Ribose 5-phosphate <=> AMP + 5-Phospho-alpha-D-ribose 1-diphosphate (R01049, EC 2.7.6.1). Catalysed by ribose-phosphate pyrophosphokinase: prs (CNE_1c03890).
  2-Oxoglutarate <=> L-Glutamate. L-Glutamate + NADP+ + H2O <=> 2-Oxoglutarate + Ammonia + NADPH + H+ (R00248, EC 1.4.1.3). Catalysed by glutamate dehydrogenase (NAD(P)+): gdhA (CNE_1c04930).
  Pyruvate => Acetyl-CoA. Pyruvate + CoA + NAD+ <=> Acetyl-CoA + CO2 + NADH + H+ (R00209, EC 1.2.1.104). Catalysed by pyruvate dehydrogenase E1 component: pdhA (CNE_1c14010), pdhA (CNE_2c12710), pdhA1 (CNE_BB2p00410), pdhA4 (CNE_BB2p02460); dihydrolipoyl dehydrogenase: pdhL, odhL, pdhD; pyruvate dehydrogenase E2 component (dihydrolipoyllysine-residue acetyltransferase): pdhB (CNE_1c14020), acoC (CNE_2c01310).
  Succinate semialdehyde <=> 4-Hydroxybutanoic acid. 4-Hydroxybutanoic acid + NAD+ <=> Succinate semialdehyde + NADH + H+ (R01644, EC 1.1.1.61). Catalysed by 4-hydroxybutyrate dehydrogenase: gbd1 (CNE_1c15720), dhaT (CNE_2c21420).
  Butanoyl-CoA => Crotonoyl-CoA. Butanoyl-CoA + FAD <=> FADH2 + Crotonoyl-CoA (R01175, EC 1.3.8.1). Catalysed by butyryl-CoA dehydrogenase: bcd1.
  (S)-3-Hydroxybutanoyl-CoA <=> Acetoacetyl-CoA. (S)-3-Hydroxybutanoyl-CoA + NADP+ <=> Acetoacetyl-CoA + NADPH + H+ (R01976, EC 1.1.1.157). Catalysed by 3-hydroxybutyryl-CoA dehydrogenase: paaH1 (CNE_1c02920), paaH2 (CNE_1c10460), paaH (CNE_2c16450).
  2-Oxoglutarate => Succinyl-CoA. 2-Oxoglutarate + CoA + NAD+ <=> Succinyl-CoA + CO2 + NADH + H+ (R08549, EC 1.2.1.105). Catalysed by 2-oxoglutarate dehydrogenase E1 component: odhA; dihydrolipoyl dehydrogenase: pdhL, odhL, pdhD; 2-oxoglutarate dehydrogenase E2 component (dihydrolipoamide succinyltransferase): sucB.
  alpha-D-Glucose 6-phosphate <=> beta-D-Fructose 6-phosphate (R02740, EC 5.3.1.9). Catalysed by glucose-6-phosphate isomerase: pgi1, pgi3, pgi.
  L-Serine => Ammonia + Pyruvate. L-Serine <=> Pyruvate + Ammonia (R00220, EC 4.3.1.17, 4.3.1.19). Catalysed by L-serine dehydratase: sdaA (CNE_1c35730); threonine dehydratase: ilvA (CNE_1c04470), tdcB1 (CNE_BB1p09530), tdcB2 (CNE_BB1p09920).
  Formate => CO2. Formate + NAD+ <=> H+ + CO2 + NADH (R00519, EC 1.17.1.9). Catalysed by formate dehydrogenase: fdh (CNE_2c09190); formate dehydrogenase major subunit: fdsA (CNE_1c06490), fdhA (CNE_1c28860), fdwA (CNE_2c16760); formate dehydrogenase iron-sulfur subunit: fdsB (CNE_1c06480), fdhB (CNE_1c28850), fdoH (CNE_2c14350); formate dehydrogenase subunit delta: fdsD (CNE_1c06510); formate dehydrogenase subunit gamma: fdsG (CNE_1c06470), fdhC (CNE_1c28830), fdoI (CNE_2c14360); formate dehydrogenase beta subunit: fdwB (CNE_2c16770).
  D-Gluconic acid => 6-Phospho-D-gluconate. ATP + D-Gluconic acid <=> ADP + 6-Phospho-D-gluconate (R01737, EC 2.7.1.12). Catalysed by gluconokinase: gntK (CNE_1c11250).
  Formaldehyde => Formate. S-Formylglutathione + H2O <=> Formate + Glutathione (R00527, EC 3.1.2.12). Catalysed by S-formylglutathione hydrolase: fghA (CNE_1c00130), fghA (CNE_2c11690), fghA (CNE_BB1p12260).
  Formaldehyde => Formate. S-(Hydroxymethyl)glutathione + NAD+ <=> S-Formylglutathione + NADH + H+ (R06983, EC 1.1.1.284). Catalysed by S-(hydroxymethyl)glutathione dehydrogenase / alcohol dehydrogenase: flhA (CNE_1c00190), flhA2 (CNE_2c11700), flhA (CNE_BB1p12270).
  D-Glucono-1,5-lactone => D-Gluconic acid. D-Glucono-1,5-lactone + H2O <=> D-Gluconic acid (R01519, EC 3.1.1.17). Catalysed by gluconolactonase: gnl (CNE_2c03890).

[Modules complete in this genome]
  Serine biosynthesis, glycerate-3P => serine (M00020)
  Cysteine biosynthesis, serine => cysteine (M00021)
  Citrate cycle, first carbon oxidation, oxaloacetate => 2-oxoglutarate (M00010)
  Citrate cycle, second carbon oxidation, 2-oxoglutarate => oxaloacetate (M00011)
  Glyoxylate cycle (M00012)
  Glycolysis, core module involving three-carbon compounds (M00002)
  PRPP biosynthesis, ribose-5P => PRPP (M00005)
  Pentose phosphate pathway, non-oxidative phase, fructose-6P => ribose-5P (M00007)
  Entner-Doudoroff pathway, glucose-6P => glyceraldehyde-3P + pyruvate (M00008)
  Citrate cycle (TCA cycle, Krebs cycle) (M00009)
  Glycine cleavage system (M00621)
  Phosphate acetyltransferase-acetate kinase pathway, acetyl-CoA => acetate (M00579)
  CAM (Crassulacean acid metabolism), dark (M00168)
  Pyruvate oxidation, pyruvate => acetyl-CoA (M00307)
  Reductive pentose phosphate cycle (Calvin cycle) (M00165)
  Methylcitrate cycle (M00982)
